One subsystem of reconC (resendislab/Modeling_Heterogeneity_Cancer_Metabolism_MICOM), a genome-scale metabolic model of Homo sapiens: 10 reactions and 5 genes.

reaction | equation | compartment | EC | gene rule | PMID
adenylosuccinate lyase | SAICAR(4-) -> fumarate(2-) + 5-amino-1-(5-phospho-D-ribosyl)imidazole-4-carboxamide(2-) | cytoplasm | 4.3.2.2 | ADSL [HGNC:291] | 1302001, 2004782
phosphoribosylaminoimidazolecarboxamide formyltransferase | 10-formyltetrahydrofolate(2-) + 5-amino-1-(5-phospho-D-ribosyl)imidazole-4-carboxamide(2-) <-> 5-formamido-1-(5-phospho-D-ribosyl)imidazole-4-carboxamide(2-) + (6S)-5,6,7,8-tetrahydrofolate(2-) | cytoplasm | 2.1.2.3 | ATIC [HGNC:794] | 11948179, 14966129, 9378707
IMP cyclohydrolase | water + IMP(2-) <-> 5-formamido-1-(5-phospho-D-ribosyl)imidazole-4-carboxamide(2-) | cytoplasm | 3.5.4.10 | ATIC [HGNC:794] | 11948179, 14966129, 9378707
phosphoribosylglycinamide formyltransferase | 10-formyltetrahydrofolate(2-) + N(1)-(5-phospho-D-ribosyl)glycinamide(1-) <-> proton + (6S)-5,6,7,8-tetrahydrofolate(2-) + N(2)-formyl-N(1)-(5-phospho-D-ribosyl)glycinamide(2-) | cytoplasm | 2.1.2.2 | GART [HGNC:4163] | 12450384, 2183217, 9328467, 9473452
phosphoribosylformylglycinamidine synthase | water + ATP(4-) + L-glutamine + N(2)-formyl-N(1)-(5-phospho-D-ribosyl)glycinamide(2-) -> ADP(3-) + proton + hydrogenphosphate + L-glutamate(1-) + 2-formamido-N(1)-(5-O-phosphonato-D-ribosyl)acetamidine | cytoplasm | 6.3.5.3 | PFAS [HGNC:8863] | -
phosphoribosylglycinamide synthase | ATP(4-) + glycine + 5-phospho-beta-D-ribosylaminium(1-) <-> ADP(3-) + proton + hydrogenphosphate + N(1)-(5-phospho-D-ribosyl)glycinamide(1-) | cytoplasm | 6.3.4.13 | GART [HGNC:4163] | -
2-(Formamido)-N1-(5-phosphoribosyl)acetamidine cyclo-ligase (ADP-forming) Purine metabolism EC:6.3.3.1 | ATP(4-) + 2-formamido-N(1)-(5-O-phosphonato-D-ribosyl)acetamidine <-> ADP(3-) + 2 proton + hydrogenphosphate + 5-amino-1-(5-phosphonato-D-ribosyl)imidazol-3-ium | cytoplasm | 6.3.3.1 | GART [HGNC:4163] | 4084560
glutamine phosphoribosyldiphosphate amidotransferase | water + 5-O-phosphonato-alpha-D-ribofuranosyl diphosphate(5-) + L-glutamine -> L-glutamate(1-) + diphosphate(3-) + 5-phospho-beta-D-ribosylaminium(1-) | cytoplasm | 2.4.2.14 | PPAT [HGNC:9238] | 8106516, 8380692, 9108165
adenosine kinase | adenosine + GTP(4-) -> proton + AMP(2-) + GDP(3-) | cytoplasm | - | - | 16816105
adenosine kinase | adenosine + dGTP -> proton + AMP(2-) + dGDP(2-) | cytoplasm | - | - | 16816105

Genes: ADSL, ATIC, GART, PPAT, PFAS

Subsystem: Purine synthesis